One subsystem of AGORA2 Escherichia coli DEC4E, a genome-scale metabolic model of Escherichia coli DEC4E, version 2.01: 24 reactions and 36 genes.

reaction | equation | compartment | EC | gene rule | PMID
aconitase (half-reaction A, Citrate hydro-lyase) | Citrate <=> cis-Aconitate + Water | cytosol | 4.2.1.3 | BC73_RS00150 or (BC73_RS14860 and BC73_RS14860) | -
aconitase (half-reaction B, Isocitrate hydro-lyase) | cis-Aconitate + Water <=> Isocitrate | cytosol | 4.2.1.3 | BC73_RS00150 or (BC73_RS14860 and BC73_RS14860) | -
isocitrate dehydrogenase NAD irreversible | Isocitrate + Nicotinamide adenine dinucleotide => 2-Oxoglutarate + Carbon dioxide + Nicotinamide adenine dinucleotide - reduced | cytosol | - | - | -
2-oxoglutarate dehydrogenase | 2-Oxoglutarate + proton + Thiamine diphosphate => 3-Carboxy-1-hydroxypropyl-ThPP + Carbon dioxide | cytosol | 1.2.4.2 | 868153.3.5471_13.peg or 868153.3.858_11.peg or 868153.3.859_12.peg | -
3-Carboxy-1-hydroxypropyl-ThPP:lipoamide | 3-Carboxy-1-hydroxypropyl-ThPP + lipoamide <=> S-Succinyldihydrolipoamide + Thiamine diphosphate | cytosol | 1.2.4.2 | 868153.3.5471_13.peg or 868153.3.858_11.peg or 868153.3.859_12.peg | -
Isocitrate Dehydrogenase (NADP) | Isocitrate + Nicotinamide adenine dinucleotide phosphate => 2-Oxoglutarate + Carbon dioxide + Nicotinamide adenine dinucleotide phosphate - reduced | cytosol | 1.1.1.42 | 868153.3.1706_7.peg | -
Isocitrate lyase | Isocitrate => glyoxylate + Succinate | cytosol | 4.1.3.1 | 868153.3.1199_41.peg | -
succinate dehydrogenase | Flavin adenine dinucleotide oxidized + Succinate => Flavin adenine dinucleotide reduced + Fumarate | cytosol | - | - | -
fumarate reductase | Fumarate + Menaquinol 8 => Menaquinone 8 + Succinate | cytosol | 1.3.99.1 | 868153.3.5107_26.peg or 868153.3.5108_24.peg | -
succinate dehydrogenase (irreversible) (menaquinone8) | Menaquinone 8 + Succinate => Fumarate + Menaquinol 8 | cytosol | - | 868153.3.853_29.peg or 868153.3.854_33.peg | -
fumarate reductase | 2-Demethylmenaquinol 8 + Fumarate => 2-Demethylmenaquinone 8 + Succinate | cytosol | 1.3.99.1 | 868153.3.5107_26.peg or 868153.3.5108_24.peg | -
succinate dehydrogenase (irreversible) | Ubiquinone-8 + Succinate => Fumarate + Ubiquinol-8 | cytosol | 1.3.5.2 | 868153.3.853_29.peg or 868153.3.854_33.peg | -
fumarate reductase | Fumarate + Ubiquinol-8 => Ubiquinone-8 + Succinate | cytosol | 1.3.99.1 | - | -
succinyl-CoA synthetase (ADP-forming) | ATP + Coenzyme A + Succinate <=> ADP + hydrogenphosphate + Succinyl-CoA | cytosol | 6.2.1.5 | 868153.3.860_21.peg or 868153.3.861_20.peg | -
succinyl-CoA:enzyme N6-(dihydrolipoyl)lysine S-succinyltransferase, irreversible | dihydrolipoamide + Succinyl-CoA => S-Succinyldihydrolipoamide + Coenzyme A | cytosol | - | 868153.3.5471_13.peg or 868153.3.858_11.peg or 868153.3.859_12.peg | -
Fumarase | Fumarate + Water <=> L-malate | cytosol | 4.2.1.2 | 868153.3.2265_36.peg or 868153.3.2266_34.peg or 868153.3.5074_35.peg or 868153.3.5092_36.peg or 868153.3.865_37.peg | -
(S)-Malate:FAD oxidoreductase, irreversible | Flavin adenine dinucleotide oxidized + L-malate => Flavin adenine dinucleotide reduced + Oxaloacetate | cytosol | - | WP_000758066.1 or BC73_RS10725 | -
Malate Dehydrogenase | L-malate + Nicotinamide adenine dinucleotide <=> proton + Nicotinamide adenine dinucleotide - reduced + Oxaloacetate | cytosol | 1.1.1.299, 1.1.1.37 | 868153.3.4193_38.peg | -
ITP oxaloacetate carboxy lyase adding ITP phosphoenolpyruvate forming, irreversible | ITP(3-) + Oxaloacetate => Carbon dioxide + IDP(3-) + Phosphoenolpyruvate | cytosol | - | BC73_RS03890 | -
Oxaloacetate synthase, reversible | Citrate + Coenzyme A + proton <=> Acetyl-CoA + Water + Oxaloacetate | cytosol | 2.3.3.1, 2.3.3.3, 4.1.3.7 | 868153.3.850.peg | -
phosphoenolpyruvate carboxykinase | ATP + Oxaloacetate => ADP + Carbon dioxide + Phosphoenolpyruvate | cytosol | 4.1.1.49 | BC73_RS05225 | -
malic enzyme (NAD) | L-malate + Nicotinamide adenine dinucleotide => Carbon dioxide + Nicotinamide adenine dinucleotide - reduced + Pyruvate | cytosol | 1.1.1.38 | BC73_RS21625 or WP_000433455.1 | -
Citrate Lyase | Citrate => Acetate + Oxaloacetate | cytosol | 4.1.3.6 | BC73_RS20835 or BC73_RS20840 or BC73_RS20830 | -
succinate dehyrdogenase | Flavin adenine dinucleotide reduced + Ubiquinone-8 <=> Flavin adenine dinucleotide oxidized + Ubiquinol-8 | cytosol | 1.3.99.1 | ((BC73_RS01790 or WP_000775540.1 or BC73_RS20375) and (BC73_RS20370 or BC73_RS01795)) or BC73_RS0124790 or BC73_RS20380 | -

Genes: 868153.3.5471_13.peg, 868153.3.858_11.peg, 868153.3.859_12.peg, BC73_RS00150, BC73_RS14860, BC73_RS20835, BC73_RS20840, BC73_RS20830, 868153.3.5107_26.peg, 868153.3.5108_24.peg, 868153.3.2265_36.peg, 868153.3.2266_34.peg, 868153.3.5074_35.peg, 868153.3.5092_36.peg, 868153.3.865_37.peg, 868153.3.1706_7.peg, 868153.3.1199_41.peg, WP_000758066.1, BC73_RS10725, 868153.3.4193_38.peg, BC73_RS21625, WP_000433455.1, BC73_RS03890, 868153.3.850.peg, BC73_RS05225, BC73_RS01790, WP_000775540.1, BC73_RS20375, BC73_RS20370, BC73_RS01795, BC73_RS0124790, BC73_RS20380, 868153.3.853_29.peg, 868153.3.854_33.peg, 868153.3.860_21.peg, 868153.3.861_20.peg

Subsystem: Citric acid cycle